Cardiolipin Biosynthesis CL(i-12:0/13:0/i-22:0/a-25:0) (SMP0228302)

Organism: Homo sapiens
Category: Metabolite Pathway / Metabolic

Description:
Cardiolipin (CL) is an important component of the inner mitochondrial membrane where it constitutes about 20% of the total lipid composition. It is essential for the optimal function of numerous enzymes that are involved in mitochondrial energy metabolism (Wikipedia). Cardiolipin biosynthesis occurs mainly in the mitochondria, but there also exists an alternative synthesis route for CDP-diacylglycerol that takes place in the endoplasmic reticulum. This second route may supplement this pathway. All membrane-localized enzymes are coloured dark green in the image. First, dihydroxyacetone phosphate (or glycerone phosphate) from glycolysis is used by the cytosolic enzyme glycerol-3-phosphate dehydrogenase [NAD(+)] to synthesize sn-glycerol 3-phosphate. Second, the mitochondrial outer membrane enzyme glycerol-3-phosphate acyltransferase esterifies an acyl-group to the sn-1 position of sn-glycerol 3-phosphate to form 1-acyl-sn-glycerol 3-phosphate (lysophosphatidic acid or LPA). Third, the enzyme 1-acyl-sn-glycerol-3-phosphate acyltransferase converts LPA into phosphatidic acid (PA or 1,2-diacyl-sn-glycerol 3-phosphate) by esterifying an acyl-group to the sn-2 position of the glycerol backbone. PA is then transferred to the inner mitochondrial membrane to continue cardiolipin synthesis. Fourth, magnesium-dependent phosphatidate cytidylyltransferase catalyzes the conversion of PA into CDP-diacylglycerol. Fifth, CDP-diacylglycerol--glycerol-3-phosphate 3-phosphatidyltransferase synthesizes phosphatidylglycerophosphate (PGP). Sixth, phosphatidylglycerophosphatase and protein-tyrosine phosphatase dephosphorylates PGP to form phosphatidylglycerol (PG). Last, cardiolipin synthase catalyzes the synthesis of cardiolipin by transferring a phosphatidyl group from a second CDP-diacylglycerol to PG. It requires a divalent metal cation cofactor.

Reactions among these elements:
1. Dihydroxyacetone phosphate + NADH => Glycerol 3-phosphate + NAD; enzyme: Glycerol-3-phosphate dehydrogenase [NAD(+)], cytoplasmic (GPD1)
2. Isododecanoyl-CoA + Glycerol 3-phosphate => Coenzyme A + LysoPA(i-12:0/0:0); enzyme: Glycerol-3-phosphate acyltransferase (GPAM)

Proteins:
Glycerol-3-phosphate dehydrogenase [NAD(+)], cytoplasmic (GPD1, P21695); 1-Acyl-sn-glycerol-3-phosphate acyltransferase epsilon (AGPAT5, Q9NUQ2); Phosphatidate cytidylyltransferase 2 (CDS2, O95674); CDP-diacylglycerol--glycerol-3-phosphate 3-phosphatidyltransferase, mitochondrial (PGS1, Q32NB8); Phosphatidylglycerophosphatase and protein-tyrosine phosphatase 1 (PTPMT1, Q8WUK0); Cardiolipin synthase (CRLS1, Q9UJA2); Glycerol-3-phosphate acyltransferase

Genes in the diagram:
GPAM

Metabolites:
CDP-DG(i-22:0/a-25:0); Coenzyme A; Cytidine monophosphate; Cytidine triphosphate; Dihydroxyacetone phosphate; Glycerol 3-phosphate; Hydrogen Ion; Isododecanoyl-CoA; LysoPA(i-12:0/0:0); NAD; NADH; PG(16:0/16:0); Phosphate; Pyrophosphate; Tridecanoyl-CoA; Water

References:
PMID 16678169, PMID 21173190, PMID 22409430, PMID 16460752, PMID 24549054, PMID 7772607, PMID 14702039, PMID 17974005